Cardiolipin Biosynthesis CL(20:2(11Z,14Z)/14:0/18:2(9Z,12Z)/20:2(11Z,14Z)) (SMP0228909)

Organism: Homo sapiens
Category: Metabolite Pathway / Metabolic

Summary:
Cardiolipin (CL) is an important component of the inner mitochondrial membrane where it constitutes about 20% of the total lipid composition. It is essential for the optimal function of numerous enzymes that are involved in mitochondrial energy metabolism (Wikipedia). Cardiolipin biosynthesis occurs mainly in the mitochondria, but there also exists an alternative synthesis route for CDP-diacylglycerol that takes place in the endoplasmic reticulum. This second route may supplement this pathway. All membrane-localized enzymes are coloured dark green in the image. First, dihydroxyacetone phosphate (or glycerone phosphate) from glycolysis is used by the cytosolic enzyme glycerol-3-phosphate dehydrogenase [NAD(+)] to synthesize sn-glycerol 3-phosphate. Second, the mitochondrial outer membrane enzyme glycerol-3-phosphate acyltransferase esterifies an acyl-group to the sn-1 position of sn-glycerol 3-phosphate to form 1-acyl-sn-glycerol 3-phosphate (lysophosphatidic acid or LPA). Third, the enzyme 1-acyl-sn-glycerol-3-phosphate acyltransferase converts LPA into phosphatidic acid (PA or 1,2-diacyl-sn-glycerol 3-phosphate) by esterifying an acyl-group to the sn-2 position of the glycerol backbone. PA is then transferred to the inner mitochondrial membrane to continue cardiolipin synthesis. Fourth, magnesium-dependent phosphatidate cytidylyltransferase catalyzes the conversion of PA into CDP-diacylglycerol. Fifth, CDP-diacylglycerol--glycerol-3-phosphate 3-phosphatidyltransferase synthesizes phosphatidylglycerophosphate (PGP). Sixth, phosphatidylglycerophosphatase and protein-tyrosine phosphatase dephosphorylates PGP to form phosphatidylglycerol (PG). Last, cardiolipin synthase catalyzes the synthesis of cardiolipin by transferring a phosphatidyl group from a second CDP-diacylglycerol to PG. It requires a divalent metal cation cofactor.

Proteins:
Glycerol-3-phosphate dehydrogenase [NAD(+)], cytoplasmic (GPD1, P21695); 1-Acyl-sn-glycerol-3-phosphate acyltransferase epsilon (AGPAT5, Q9NUQ2); Phosphatidate cytidylyltransferase 2 (CDS2, O95674); CDP-diacylglycerol--glycerol-3-phosphate 3-phosphatidyltransferase, mitochondrial (PGS1, Q32NB8); Phosphatidylglycerophosphatase and protein-tyrosine phosphatase 1 (PTPMT1, Q8WUK0); Cardiolipin synthase (CRLS1, Q9UJA2); Glycerol-3-phosphate acyltransferase

Genes in the diagram:
GPAM

Metabolites:
Coenzyme A; Cytidine monophosphate; Cytidine triphosphate; Dihydroxyacetone phosphate; Eicosadienoyl-CoA; Glycerol 3-phosphate; Hydrogen Ion; LysoPA(20:2(11Z,14Z)/0:0); NAD; NADH; PA(20:2(11Z,14Z)/14:0); PG(16:0/16:0); Phosphate; Pyrophosphate; Tetradecanoyl-CoA ; Water

Reactions among these elements:
1. Dihydroxyacetone phosphate + NADH => Glycerol 3-phosphate + NAD; enzyme: Glycerol-3-phosphate dehydrogenase [NAD(+)], cytoplasmic (GPD1)
2. Eicosadienoyl-CoA + Glycerol 3-phosphate => Coenzyme A + LysoPA(20:2(11Z,14Z)/0:0); enzyme: Glycerol-3-phosphate acyltransferase (GPAM)

References:
PMID 16678169, PMID 21173190, PMID 22409430, PMID 18238778, PMID 16460752, PMID 24549054, PMID 7772607, PMID 14702039, PMID 17974005